Pathway: Mannose type O-glycan biosynthesis - Cutibacterium acnes HL096PA1
KEGG pathway pach00515
Organism: Cutibacterium acnes HL096PA1 (Prokaryotes > Bacteria > Actinomycetota > Cutibacterium)
Projected from a reference pathway through KEGG orthologs, so not all of it need apply to this organism.
Class: Metabolism > Glycan biosynthesis and metabolism

Reactions
* Dolichyl phosphate D-mannose + [Protein]-L-serine => (Man)1 (Ser/Thr)1. Dolichyl phosphate D-mannose + [Protein]-L-serine <=> Dolichyl phosphate + G13027 (R07620, EC 2.4.1.109). Catalysed by dolichyl-phosphate-mannose-protein mannosyltransferase: PAGK_0542.
